# De Novo Triacylglycerol Biosynthesis TG(16:1(9Z)/20:3(5Z,8Z,11Z)/22:5(7Z,10Z,13Z,16Z,19Z)) (SMP0074452, PW075468)

Organism: Bos taurus
Category: Metabolic
Propagated by homology from PW022276

## Description
A triglyceride (TG, triacylglycerol, TAG, or triacylglyceride) is an ester derived from glycerol and three fatty acids. Triglycerides are the main constituents of body fat in humans and other animals, as well as vegetable fat. They are also present in the blood to enable the bidirectional transference of adipose fat and blood glucose from the liver, and are a major component of human skin oils (Wikipedia). De novo biosynthesis of triglycerides is also known as the phosphatidic acid pathway, and it is mainly associated with the liver and adipose tissue. All membrane-localized enzymes are coloured dark green in the image. First, dihydroxyacetone phosphate (or glycerone phosphate) from glycolysis is used by the cytosolic enzyme glycerol-3-phosphate dehydrogenase [NAD(+)] to synthesize sn-glycerol 3-phosphate. Second, the mitochondrial outer membrane enzyme glycerol-3-phosphate acyltransferase esterifies an acyl-group to the sn-1 position of sn-glycerol 3-phosphate to form 1-acyl-sn-glycerol 3-phosphate (lysophosphatidic acid or LPA). The next three steps are localized to the endoplasmic reticulum membrane. The enzyme 1-acyl-sn-glycerol-3-phosphate acyltransferase converts LPA into phosphatidic acid (1,2-diacyl-sn-glycerol 3-phosphate) by esterifying an acyl-group to the sn-2 position of the glycerol backbone. Next, magnesium-dependent phosphatidate phosphatase catalyzes the conversion of phosphatidic acid into diacylglycerol. Last, the enzyme diacylglycerol O-acyltransferase synthesizes triacylglycerol from diacylglycerol and a fatty acyl-CoA.

## Steps
1. NADH + Dihydroxyacetone phosphate + Hydrogen Ion => NAD + Glycerol 3-phosphate; enzyme: Glycerol-3-phosphate dehydrogenase [NAD(+)], cytoplasmic (GPD1)
2. Palmitoleyl-CoA + Glycerol 3-phosphate => Coenzyme A + LPA(16:1(9Z)/0:0); enzyme: Dihydroxyacetone phosphate acyltransferase (GNPAT)
3. Transport: LPA(16:1(9Z)/0:0) [Mitochondrial Outer Membrane] => LPA(16:1(9Z)/0:0) [Endoplasmic Reticulum Membrane]
4. LPA(16:1(9Z)/0:0) + Meadoyl-CoA => Coenzyme A + PA(16:1(9Z)/20:3(5Z,8Z,11Z)); enzyme: 1-acyl-sn-glycerol-3-phosphate acyltransferase alpha (AGPAT1)
5. Water + PA(16:1(9Z)/20:3(5Z,8Z,11Z)) => Phosphate + DG(16:1(9Z)/20:3(5Z,8Z,11Z)/0:0); enzyme: Lipin 1 (LPIN1)
6. Clupanodonoyl-CoA + DG(16:1(9Z)/20:3(5Z,8Z,11Z)/0:0) => Coenzyme A + TG(16:1(9Z)/20:3(5Z,8Z,11Z)/22:5(7Z,10Z,13Z,16Z,19Z)); enzyme: Diacylglycerol O-acyltransferase 1 (DGAT1)

## Linked pathways
Glycolysis via Dihydroxyacetone phosphate

## Proteins
Glycerol-3-phosphate dehydrogenase [NAD(+)], cytoplasmic (GPD1, Q5EA88); Dihydroxyacetone phosphate acyltransferase (GNPAT, A4IF87); Lipin 1 (LPIN1, E1BPE8); Diacylglycerol O-acyltransferase 1 (DGAT1, Q8MK44); 1-acyl-sn-glycerol-3-phosphate acyltransferase alpha (AGPAT1, Q95JH2)

## Metabolites
Clupanodonoyl-CoA; Coenzyme A; DG(16:1(9Z)/20:3(5Z,8Z,11Z)/0:0); Dihydroxyacetone phosphate; Glycerol 3-phosphate; Hydrogen Ion; LPA(16:1(9Z)/0:0); Meadoyl-CoA; NAD; NADH; PA(16:1(9Z)/20:3(5Z,8Z,11Z)); Palmitoleyl-CoA; Phosphate; TG(16:1(9Z)/20:3(5Z,8Z,11Z)/22:5(7Z,10Z,13Z,16Z,19Z)); Water

## References
PMID 8944226